One subsystem of 1867846.3 (emmamglass/ProbioticsAndWomensHealth), a genome-scale metabolic model of Legionella clemsonensis: 7 reactions and 6 genes.
The model file names no subsystems; reactions are grouped by the subsystem or pathway that their identifiers have in BiGG, VMH, KEGG or MetaCyc, so a group may be only a fragment of its pathway.
Identifiers like lcd:clem_14690 are KEGG genes, often of other species, which seem to stand in for this genome's matching genes.

- Glycine -> Iminoglycine + 2 H+ in the cytosol. glycine oxidase (EC 1.4.3.19), encoded by lcd:clem_14690.
- Toxopyrimidine + ATP <-> ADP + H+ + 4-Amino-5-phosphomethyl-2-methylpyrimidine in the cytosol. Hydroxymethylpyrimidine Kinase (Phosphorylating) (EC 2.7.1.49), encoded by lcd:clem_14675.
- 4-Amino-5-phosphomethyl-2-methylpyrimidine + ATP <-> 4-Amino-2-methyl-5-diphosphomethylpyrimidine + ADP in the cytosol. Hydroxymethylpyrimidine Phosphokinase (EC 2.7.4.7), encoded by lcd:clem_14675.
- 4-Methyl-5--2-phosphoethyl-thiazole + H+ + 4-Amino-2-methyl-5-diphosphomethylpyrimidine <-> PPi + Thiamine phosphate in the cytosol. Tmp-Ppase (EC 2.5.1.3), encoded by lcd:clem_14675.
- Thiamine phosphate + H2O -> Thiamin + Phosphate + H+ in the cytosol. Rxnqt-4191.D (EC 3.1.3.-, 3.1.3.100, 3.1.3.2), encoded by psuu:Psuf_007680 or bba:Bd3653 or lcd:clem_02365.
- TPP + H2O <-> Phosphate + H+ + Thiamine phosphate in the cytosol. Thiamin Diphosphate Phosphohydrolase (EC 3.6.1.15), encoded by psuu:Psuf_007680 or lcd:clem_02365.
- ATP + Thiamine phosphate -> ADP + TPP in the cytosol. ATP:thiamin-phosphate phosphotransferase (EC 2.7.4.16), encoded by lcd:clem_03795.

Subsystem: Thiamine metabolism